434924.5 (emmamglass/PATHGENN): genome-scale metabolic model of Coxiella burnetii CbuK_Q154
File 434924.5.sbml in the GitHub repository emmamglass/PATHGENN.

The model has 946 reactions, 1034 metabolites and 620 genes. Metabolites by compartment: cytosol 989, extracellular 45.
The model file names no subsystems; reactions are grouped by the subsystem or pathway that their identifiers have in BiGG, VMH, KEGG or MetaCyc, so a group may be only a fragment of its pathway.

Subsystems (reactions, genes):
- Reactions with no subsystem: 73, 84
- Purine metabolism: 63, 59
- Pyrimidine metabolism: 56, 37
- Exchange and demand reactions: 46, 0
- Transport: 39, 0
- Fatty acid biosynthesis: 33, 21
- Glycolysis / Gluconeogenesis: 23, 31
- Glycerophospholipid metabolism: 21, 14
- Ubiquinone and other terpenoid-quinone biosynthesis: 21, 17
- Metabolism of xenobiotics by cytochrome P450: 20, 3
- Porphyrin and chlorophyll metabolism: 19, 20
- Valine, leucine and isoleucine degradation: 19, 12
- Phenylalanine, tyrosine and tryptophan biosynthesis: 18, 19
- Lipopolysaccharide biosynthesis: 17, 20
- Arginine and proline metabolism: 17, 12
- Alanine, aspartate and glutamate metabolism: 17, 21
- Glycine, serine and threonine metabolism: 17, 22
- Cysteine and methionine metabolism: 16, 15
- Nicotinate and nicotinamide metabolism: 15, 19
- Folate biosynthesis: 15, 12
- One carbon pool by folate: 14, 11
- Citrate cycle (TCA cycle): 13, 14
- Fatty acid elongation: 13, 5
- Pentose phosphate pathway: 11, 13
- Fructose and mannose metabolism: 11, 11
- Amino sugar and nucleotide sugar metabolism: 11, 12
- Lysine biosynthesis: 10, 12
- Pantothenate and CoA biosynthesis: 10, 7
- Thiamine metabolism: 9, 6
- Vitamin B6 metabolism: 9, 8
- Terpenoid backbone biosynthesis: 9, 8
- Steroid biosynthesis: 9, 3
- Methane metabolism: 9, 12
- Fatty Acid Degradation: 9, 8
- Chlorocyclohexane and chlorobenzene degradation: 9, 3
- Pyruvate metabolism: 8, 9
- Riboflavin metabolism: 8, 7
- Drug metabolism - other enzymes: 8, 9
- Phenylalanine metabolism: 8, 10
- Propanoate metabolism: 7, 6
- Biotin metabolism: 7, 9
- Glutathione metabolism: 6, 6
- Peptidoglycan biosynthesis: 6, 9
- Galactose metabolism: 6, 6
- Pentose and glucuronate interconversions: 6, 6
- Glyoxylate and dicarboxylate metabolism: 5, 12
- Selenocompound metabolism: 5, 16
- C5-Branched dibasic acid metabolism: 5, 5
- Sulfur metabolism: 5, 7
- Tryptophan metabolism: 5, 6
- Starch and sucrose metabolism: 5, 7
- beta-Alanine metabolism: 5, 5
- Streptomycin biosynthesis: 5, 6
- Chloroalkane and chloroalkene degradation: 5, 4
- Lysine degradation: 4, 5
- Drug metabolism - cytochrome P450: 4, 3
- Inositol phosphate metabolism: 4, 4
- D-Glutamine and D-glutamate metabolism: 4, 5
- Caprolactam degradation: 3, 3
- D-Alanine metabolism: 3, 4
- Aminobenzoate degradation: 3, 3
- Taurine and hypotaurine metabolism: 3, 2
- Histidine metabolism: 3, 2
- Geraniol degradation: 3, 3
- Biosynthesis of unsaturated fatty acids: 3, 5
- Ether lipid metabolism: 3, 3
- fatty acid beta-oxidation II (peroxisome): 3, 3
- Glycerolipid metabolism: 2, 2
- Aminoacyl-tRNA biosynthesis: 2, 3
- Butanoate metabolism: 2, 3
- Retinol metabolism: 2, 2
- Nitrogen metabolism: 2, 4
- Limonene and pinene degradation: 2, 2
- Benzoate degradation: 2, 2
- molybdenum cofactor biosynthesis: 2, 3
- Synthesis and degradation of ketone bodies: 2, 2
- Naphthalene degradation: 2, 1
- Carbon fixation in photosynthetic organisms: 2, 2
- Fluorobenzoate degradation: 2, 1
- Toluene degradation: 2, 1
- Valine, leucine and isoleucine biosynthesis: 2, 1
- Phenylpropanoid biosynthesis: 2, 2
- Cyanoamino acid metabolism: 2, 1
- nitrogen fixation II (flavodoxin): 2, 0
- Kdo transfer to lipid IVA III (Chlamydia): 1, 3
- Biosynthesis of type II polyketide products: 1, 1
- pyruvate fermentation to acetate and lactate I: 1, 9
- Phosphonate and phosphinate metabolism: 1, 1
- enterobacterial common antigen biosynthesis: 1, 2
- superpathway of cytosolic glycolysis (plants), pyruvate dehydrogenase and TCA cycle: 1, 3
- Ascorbate and aldarate metabolism: 1, 1
- Glycosphingolipid biosynthesis - ganglio series: 1, 1
- beta-alanine biosynthesis II: 1, 1
- Butirosin and neomycin biosynthesis: 1, 1
- sulfide oxidation III (persulfide dioxygenase): 1, 1
- Lipoic acid metabolism: 1, 1
- Sphingolipid metabolism: 1, 1
- Steroid hormone biosynthesis: 1, 1
- superpathway of seleno-compound metabolism: 1, 2
- cyanate degradation: 1, 1
- N-Glycan biosynthesis: 1, 5
- S-methyl-5'-thioadenosine degradation III: 1, 1
- Tyrosine metabolism: 1, 1
- Biosynthesis of ansamycins: 1, 1
- Biosynthesis of siderophore group nonribosomal peptides: 1, 1
- glycerol degradation V: 1, 1
- Styrene degradation: 1, 1
- Biosynthesis of 12-, 14- and 16-membered macrolides: 1, 1
- Polyketide sugar unit biosynthesis: 1, 2
- Biosynthesis of vancomycin group antibiotics: 1, 1
- superpathway of (Kdo)2-lipid A biosynthesis: 1, 1
- unsaturated, even numbered fatty acid beta-oxidation: 1, 1
- nitrite-dependent anaerobic methane oxidation: 1, 0
- L-lysine biosynthesis I: 1, 0
- L-leucine degradation I: 1, 0
- iron reduction and absorption: 1, 0
- superpathway of fatty acid biosynthesis initiation (E. coli): 1, 0

Biomass reaction Biomass Reaction: 0.4 Protein biosynthesis + 0.15 RNA transcription + 0.05 DNA replication + 0.05 Lipid + 0.2 Cofactor Pool + 20 H2O + 20 ATP => Biomass + 20 ADP + 20 Phosphate